Cardiolipin Biosynthesis CL(20:5(5Z,8Z,11Z,14Z,17Z)/18:2(9Z,12Z)/18:1(9Z)/14:0) (SMP0243094)

Organism: Homo sapiens
Category: Metabolite Pathway / Metabolic

Description:
Cardiolipin (CL) is an important component of the inner mitochondrial membrane where it constitutes about 20% of the total lipid composition. It is essential for the optimal function of numerous enzymes that are involved in mitochondrial energy metabolism (Wikipedia). Cardiolipin biosynthesis occurs mainly in the mitochondria, but there also exists an alternative synthesis route for CDP-diacylglycerol that takes place in the endoplasmic reticulum. This second route may supplement this pathway. All membrane-localized enzymes are coloured dark green in the image. First, dihydroxyacetone phosphate (or glycerone phosphate) from glycolysis is used by the cytosolic enzyme glycerol-3-phosphate dehydrogenase [NAD(+)] to synthesize sn-glycerol 3-phosphate. Second, the mitochondrial outer membrane enzyme glycerol-3-phosphate acyltransferase esterifies an acyl-group to the sn-1 position of sn-glycerol 3-phosphate to form 1-acyl-sn-glycerol 3-phosphate (lysophosphatidic acid or LPA). Third, the enzyme 1-acyl-sn-glycerol-3-phosphate acyltransferase converts LPA into phosphatidic acid (PA or 1,2-diacyl-sn-glycerol 3-phosphate) by esterifying an acyl-group to the sn-2 position of the glycerol backbone. PA is then transferred to the inner mitochondrial membrane to continue cardiolipin synthesis. Fourth, magnesium-dependent phosphatidate cytidylyltransferase catalyzes the conversion of PA into CDP-diacylglycerol. Fifth, CDP-diacylglycerol--glycerol-3-phosphate 3-phosphatidyltransferase synthesizes phosphatidylglycerophosphate (PGP). Sixth, phosphatidylglycerophosphatase and protein-tyrosine phosphatase dephosphorylates PGP to form phosphatidylglycerol (PG). Last, cardiolipin synthase catalyzes the synthesis of cardiolipin by transferring a phosphatidyl group from a second CDP-diacylglycerol to PG. It requires a divalent metal cation cofactor.

Proteins:
Glycerol-3-phosphate dehydrogenase [NAD(+)], cytoplasmic (GPD1, P21695); 1-Acyl-sn-glycerol-3-phosphate acyltransferase epsilon (AGPAT5, Q9NUQ2); Phosphatidate cytidylyltransferase 2 (CDS2, O95674); CDP-diacylglycerol--glycerol-3-phosphate 3-phosphatidyltransferase, mitochondrial (PGS1, Q32NB8); Phosphatidylglycerophosphatase and protein-tyrosine phosphatase 1 (PTPMT1, Q8WUK0); Cardiolipin synthase (CRLS1, Q9UJA2); Glycerol-3-phosphate acyltransferase

Genes in the diagram:
GPAM

Metabolites:
CDP-DG(18:1(9Z)/14:0); Coenzyme A; Cytidine monophosphate; Cytidine triphosphate; Dihydroxyacetone phosphate; Eicosapentaenoyl-CoA; Glycerol 3-phosphate; Hydrogen Ion; Linoleoyl-CoA; LysoPA(20:5(5Z,8Z,11Z,14Z,17Z)/0:0); NAD; NADH; PA(20:5(5Z,8Z,11Z,14Z,17Z)/18:2(9Z,12Z)); PG(16:0/16:0); Phosphate; Pyrophosphate; Water

Reactions among these elements:
1. Dihydroxyacetone phosphate + NADH => Glycerol 3-phosphate + NAD; enzyme: Glycerol-3-phosphate dehydrogenase [NAD(+)], cytoplasmic (GPD1)
2. Eicosapentaenoyl-CoA + Glycerol 3-phosphate => Coenzyme A + LysoPA(20:5(5Z,8Z,11Z,14Z,17Z)/0:0); enzyme: Glycerol-3-phosphate acyltransferase (GPAM)

References:
PMID 16678169, PMID 21173190, PMID 22409430, PMID 18238778, PMID 16460752, PMID 24549054, PMID 7772607, PMID 14702039, PMID 17974005